Phenylalanine, tyrosine and tryptophan biosynthesis in Bifidobacterium ruminantium
Subsystem of 78346.15 (emmamglass/ProbioticsAndWomensHealth), a genome-scale metabolic model of Bifidobacterium ruminantium. It holds 19 reactions and 21 genes.
The model file names no subsystems; reactions are grouped by the subsystem or pathway that their identifiers have in BiGG, VMH, KEGG or MetaCyc, so a group may be only a fragment of its pathway.
The model names genes by KEGG entries, such as vow:A9237_17550. These are probably homologs, not this organism's own genes.

1. L-Arogenate hydro-lyase (decarboxylating), EC 4.2.1.51, 4.2.1.91
   Pretyrosine + H+ => L-Phenylalanine + H2O + CO2  (cytosol)
   Genes: vow:A9237_17550 or bbay:A4V04_08065 or fva:FV113G1_16900 or serj:SGUI_2974 or badl:BADO_1118 or ful:C4N20_13790

2. ATP:shikimate 3-phosphotransferase, EC 2.7.1.71
   Shikimate + ATP <=> 3-phosphoshikimate + ADP + H+  (cytosol)
   Genes: badl:BADO_0751

3. 3-Phosphoshikimate 1-Carboxyvinyltransferase, EC 2.5.1.19
   Phosphoenolpyruvate + 3-phosphoshikimate => 5-O--1-Carboxyvinyl-3-phosphoshikimate + Phosphate  (cytosol)
   Genes: bado:BBMN23_0804

4. Chorismate Synthase, EC 4.2.3.5
   5-O--1-Carboxyvinyl-3-phosphoshikimate => Phosphate + Chorismate  (cytosol)
   Genes: badl:BADO_0750

5. Chorismate Mutase, EC 5.4.99.5
   Chorismate => Prephenate  (cytosol)
   Genes: bad:BAD_1452 or badl:BADO_1118

6. Prephenate Dehydratase, EC 4.2.1.51, 4.2.1.91
   Prephenate + H+ => Phenylpyruvate + H2O + CO2  (cytosol)
   Genes: vow:A9237_17550 or bbay:A4V04_08065 or fva:FV113G1_16900 or serj:SGUI_2974 or badl:BADO_1118 or ful:C4N20_13790

7. Prephenate Dehydrogenase, EC 1.3.1.12
   NAD + Prephenate => NADH + CO2 + p-hydroxyphenylpyruvate  (cytosol)
   Genes: bad:BAD_1066

8. ANS, EC 4.1.3.27
   L-Glutamine + Chorismate => Pyruvate + L-Glutamate + H+ + Anthranilate  (cytosol)
   Genes: bado:BBMN23_0916

9. ANPRT, EC 2.4.2.18
   Anthranilate + PRPP => N-5-phosphoribosyl-anthranilate + PPi + H+  (cytosol)
   Genes: daa:AKL17_1428 or bad:BAD_1019

10. Chorismate Pyruvate-Lyase (Amino-Accepting; Anthranilate-Forming), EC 4.1.3.27
   NH3 + Chorismate => H2O + Pyruvate + H+ + Anthranilate  (cytosol)
   Genes: bado:BBMN23_0916

11. Shikimate 5-Dehydrogenase, EC 1.1.1.25, 1.1.1.282
   NADP + Shikimate <=> 3-Dehydroshikimate + NADPH + H+  (cytosol)
   Genes: badl:BADO_0891 or bprs:CK3_17120

12. 3-DEHYDROQUINATE-DEHYDRATASE-RXN, EC 4.2.1.10
   5-Dehydroquinate <=> H2O + 3-Dehydroshikimate  (cytosol)
   Genes: badl:BADO_0752

13. shikimate:NAD+ 3-oxidoreductase, EC 1.1.1.-, 1.1.1.282
   NAD + Shikimate <=> NADH + H+ + 3-Dehydroshikimate  (cytosol)
   Genes: bprs:CK3_17120

14. Dahpsyn-Rxn.N, EC 2.5.1.54, 4.1.2.15
   D-Erythrose4-phosphate + H2O + Phosphoenolpyruvate => Phosphate + DAHP  (cytosol)
   Genes: bad:BAD_0273 or bado:BBMN23_0302

15. 3-Dehydroquinate-Synthase-Rxn.D, EC 4.2.3.4
   DAHP => 5-Dehydroquinate + Phosphate  (cytosol)
   Genes: badl:BADO_0751

16. L-quinate:NADP+ 3-oxidoreductase, EC 1.1.1.282
   Quinate + NADP <=> NADPH + H+ + 5-Dehydroquinate  (cytosol)
   Genes: bprs:CK3_17120

17. L-Quinate:Nad+ 3-Oxidoreductase, EC 1.1.1.24, 1.1.1.282
   Quinate + NAD <=> 5-Dehydroquinate + NADH + H+  (cytosol)
   Genes: bprs:CK3_17120

18. (1S,2R)-1-C-(Indol-3-Yl)Glycerol 3-Phosphate D-Glyceraldehyde-3-Phosphate-Lyase, EC 4.1.2.8, 4.2.1.20
   Indoleglycerol phosphate <=> indol + Glyceraldehyde3-phosphate  (cytosol)
   Genes: bad:BAD_0791 or bad:BAD_0790

19. L-Serine hydro-lyase (adding indoleglycerol-phosphate), EC 4.2.1.122, 4.2.1.20
   L-Serine + indol => L-Tryptophan + H2O  (cytosol)
   Genes: bad:BAD_0791 or bad:BAD_0790

Genes: vow:A9237_17550, bbay:A4V04_08065, fva:FV113G1_16900, serj:SGUI_2974, badl:BADO_1118, ful:C4N20_13790, badl:BADO_0751, badl:BADO_0891, bprs:CK3_17120, bad:BAD_1452, bad:BAD_0273, bado:BBMN23_0302, daa:AKL17_1428, bad:BAD_1019, bado:BBMN23_0804, bad:BAD_0791, bad:BAD_0790, badl:BADO_0750, badl:BADO_0752, bado:BBMN23_0916, bad:BAD_1066